Peptidoglycan biosynthesis in Treponema pallidum subsp. pallidum str. Mexico A
Subsystem of Path2Models BMID000000142301, a genome-scale metabolic model of Treponema pallidum subsp. pallidum str. Mexico A. It holds 13 reactions and 9 genes.
The model assigns no subsystems; reactions are grouped by the KEGG pathway of their KEGG reaction, so a group may be only a fragment of its pathway. Arrows are two-way because the pipeline did not curate directions.

- H(+) + UDP-N-acetylmuramoyl-L-alanyl-D-glutamyl-6-carboxy-L-lysyl-D-alanyl-D-alanine + ADP + phosphate <-> UDP-N-acetylmuramoyl-L-alanyl-D-gamma-glutamyl-meso-2,6-diaminoheptanedioate(4-) + ATP + D-alanyl-D-alanine in the intracellular. UDP-N-acetylmuramoyl-L-alanyl-D-glutamyl-meso-2,6-diaminoheptanedioate:D-alanyl-D-alanine ligase(ADP-forming) (EC 6.3.2.10, 6.3.2.15), encoded by TPAMA_0386.
- H(+) + D-alanyl-D-alanine + ADP + phosphate <-> 2 D-alanine zwitterion + ATP in the intracellular. D-alanine:D-alanine ligase (ADP-forming) (EC 6.3.2.4), encoded by TPAMA_0670.
- H(+) + ADP + UDP-N-acetyl-alpha-D-muramoyl-L-alanyl-gamma-D-glutamyl-L-lysyl-D-alanyl-D-alanine + phosphate <-> ATP + D-alanyl-D-alanine + UDP-N-acetylmuramoyl-L-alanyl-D-gamma-glutamyl-L-lysine(3-) in the intracellular. UDP-N-acetylmuramoyl-L-alanyl-D-glutamyl-L-lysine:alanyl-D-alanine ligase (ADP-forming) (EC 6.3.2.10), encoded by TPAMA_0386.
- H(+) + UDP-N-acetylmuramoyl-L-alanyl-D-gamma-glutamyl-meso-2,6-diaminoheptanedioate(4-) + ADP + phosphate <-> ATP + meso-2,6-diaminopimelic acid dizwitterion + UDP-N-acetylmuramoyl-L-alanyl-D-glutamate(4-) in the intracellular. UDP-N-acetylmuramoyl-L-alanyl-D-glutamate:(L)-meso-2,6-diaminoheptanedioate gamma-ligase (ADP-forming) (EC 6.3.2.13), encoded by TPAMA_0933.
- H(+) + ADP + phosphate + UDP-N-acetylmuramoyl-L-alanyl-D-glutamate(4-) <-> UDP-N-acetylmuramoyl-L-alaninate(3-) + ATP + D-glutamate in the intracellular. UDP-N-acetylmuramoyl-L-alanine:D-glutamate ligase(ADP-forming) (EC 6.3.2.9), encoded by TPAMA_0903.
- H(+) + UDP-N-acetylmuramoyl-L-alaninate(3-) + ADP + phosphate <-> ATP + L-alanine zwitterion + UDP-N-acetyl-alpha-D-muramate in the intracellular. UDP-N-acetylmuramate:L-alanine ligase (ADP-forming) (EC 6.3.2.8), encoded by TPAMA_0341.
- H(+) + NADH(2-) + UDP-N-acetyl-3-O-(1-carboxylatovinyl)-alpha-D-glucosamine <-> UDP-N-acetyl-alpha-D-muramate + NAD(+) in the intracellular. UDP-N-acetylmuramate:NADP+ oxidoreductase (EC 1.1.1.158), encoded by TPAMA_0090.
- H(+) + UDP-N-acetyl-3-O-(1-carboxylatovinyl)-alpha-D-glucosamine + NADPH <-> NADP(+) + UDP-N-acetyl-alpha-D-muramate in the intracellular. UDP-N-acetylmuramate:NADP+ oxidoreductase (EC 1.1.1.158), encoded by TPAMA_0090.
- H(+) + undecaprenyldiphosphonato-N-acetyl-(N-acetylglucosaminyl)muramoyl-L-alanyl-gamma-D-glutamyl-L-lysyl-D-alanyl-D-alanine + UDP <-> undecaprenyldiphosphonato-N-acetylmuramoyl-L-alanyl-D-gamma-glutamyl-L-lysyl-D-alanyl-D-alanine + UDP-N-acetyl-alpha-D-glucosamine(2-) in the intracellular. UDP-N-acetyl-D-glucosamine:N-acetyl-alpha-D-muramyl(oyl-L-Ala-gamma-D-Glu-L-Lys-D-Ala-D-Ala)-diphosphoundecaprenol 4-beta-N-acetylglucosaminlytransferase (EC 2.4.1.227), encoded by TPAMA_0523.
- undecaprenyldiphosphonato-N-acetylmuramoyl-L-alanyl-D-gamma-glutamyl-L-lysyl-D-alanyl-D-alanine + UMP(2-) <-> UDP-N-acetyl-alpha-D-muramoyl-L-alanyl-gamma-D-glutamyl-L-lysyl-D-alanyl-D-alanine + ditrans,octacis-undecaprenyl phosphate in the intracellular. UDPMurAc(oyl-L-Ala-D-gamma-Glu-L-Lys-D-Ala-D-Ala):undecaprenyl-phosphate phospho-N-acetylmuramoyl-pentapeptide-transferase (EC 2.7.8.13), encoded by TPAMA_0345.
- UDP-N-acetylmuramoyl-L-alanyl-D-glutamyl-6-carboxy-L-lysyl-D-alanyl-D-alanine + ditrans,octacis-undecaprenyl phosphate <-> N-acetylmuramoyl-L-alanyl-D-glutamyl-meso-2,6-diaminopimelyl-D-alanyl-D-alanine-diphosphoundecaprenol + UMP(2-) in the intracellular. UDP-N-acetylmuramoyl-L-alanyl-gamma-D-glutamyl-meso-2,6-diaminopimeloyl-D-alanyl-D-alanine:undecaprenyl-phosphate phospho-N-acetylmuramoyl-pentapeptide-transferase (EC 2.7.8.13), encoded by TPAMA_0345.
- H(+) + N-acetylmuramoyl-L-alanyl-D-glutamyl-meso-2,6-diaminopimelyl-D-alanyl-D-alanine-diphosphoundecaprenyl-N-acetylglucosamine + UDP <-> N-acetylmuramoyl-L-alanyl-D-glutamyl-meso-2,6-diaminopimelyl-D-alanyl-D-alanine-diphosphoundecaprenol + UDP-N-acetyl-alpha-D-glucosamine(2-) in the intracellular. UDP-N-acetyl-D-glucosamine:undecaprenyl-diphospho-N-acetylmuramoyl-L-alanyl-gamma-D-glutamyl-meso-2,6-diaminopimeloyl-D-alanyl-D-alanine 4-beta-N-acetylglucosaminlytransferase (EC 2.4.1.227), encoded by TPAMA_0523.
- UDP-N-acetyl-alpha-D-glucosamine(2-) + phosphoenolpyruvate <-> UDP-N-acetyl-3-O-(1-carboxylatovinyl)-alpha-D-glucosamine + phosphate in the intracellular. Phosphoenolpyruvate:UDP-N-acetyl-D-glucosamine 1-carboxyvinyl-transferase (EC 2.5.1.7), encoded by TPAMA_0029.

Genes: TPAMA_0386, TPAMA_0933, TPAMA_0341, TPAMA_0903, TPAMA_0670, TPAMA_0029, TPAMA_0090, TPAMA_0523, TPAMA_0345